Pathway: Cysteine and methionine metabolism - Mesomycoplasma hyopneumoniae 7448
KEGG pathway mhp00270
Organism: Mesomycoplasma hyopneumoniae 7448 (Prokaryotes > Bacteria > Mycoplasmatota > Mesomycoplasma)
Derived from the reference map by orthology, which does not show that the pathway is active here.
Only part of this genome's gene assignments is listed here.
Class: Metabolism > Amino acid metabolism

[Methionine degradation (module M00035, partly present)]
1. L-Methionine => S-Adenosyl-L-methionine. Orthophosphate + Diphosphate + S-Adenosyl-L-methionine <=> ATP + L-Methionine + H2O (R00177, EC 2.5.1.6). Catalysed by S-adenosylmethionine synthetase: metK (MHP7448_0451).
2. S-Adenosyl-L-methionine => S-Adenosyl-L-homocysteine. S-Adenosyl-L-methionine + DNA cytosine <=> S-Adenosyl-L-homocysteine + 5-Methylcytosine in DNA (R04858, EC 2.1.1.37). Catalysed by DNA (cytosine-5)-methyltransferase 1: ddem (MHP7448_0614).
3. S-Adenosyl-L-homocysteine => L-Homocysteine. Reaction R00192.
4. L-Serine + L-Homocysteine => L-Cystathionine. Reaction R01290.

[Further reactions]
- 5'-Methylthioadenosine => 5-Methylthio-D-ribose. 5'-Methylthioadenosine + H2O <=> Adenine + 5-Methylthio-D-ribose (R01401, EC 3.2.2.9). Catalysed by adenosylhomocysteine nucleosidase: pfs (MHP7448_0475).
- S-Adenosyl-L-homocysteine => S-Ribosyl-L-homocysteine. S-Adenosyl-L-homocysteine + H2O <=> S-Ribosyl-L-homocysteine + Adenine (R00194, EC 3.2.2.9). Catalysed by adenosylhomocysteine nucleosidase: pfs.
- Mercaptopyruvate => 3-Mercaptolactate. 3-Mercaptolactate + NAD+ <=> Mercaptopyruvate + NADH + H+ (R03104, EC 1.1.1.27). Catalysed by L-lactate dehydrogenase: MHP7448_0471.
